iJSPcarbinolicus (Fxe/biomodels): Reactions with no subsystem
Organism: an organism or community that the file does not name
152 reactions and 160 genes.

- Adenosyl cobyrinate diamide + 4 ATP C10H12N5O13P3 + 4 gln-L + 4 H2O → Adenosyl-cobyric acid + 4 ADP C10H12N5O10P2 + 4 glu-L + 4 H+ + 4 Phosphate. adenosylcobyric acid synthase, encoded by Pcar_0484.
- 1ap2ol + Adenosyl-cobyric acid → adcoba + H2O. adenosylcobinamide-phosphate synthase, encoded by Pcar_0483.
- adcoba + ATP C10H12N5O13P3 → adcobap + ADP C10H12N5O10P2 + H+. Adenosyl cobinamide kinase, encoded by Pcar_0487.
- 2-Oxoglutarate + asp-L ⇌ glu-L + Oxaloacetate. aspartate transaminase, encoded by Pcar_1573 or Pcar_1646 or Pcar_1888 or Pcar_2423 or Pcar_0680.
- ATP C10H12N5O13P3 + cys-L + glu-L → ADP C10H12N5O10P2 + Gamma-L-Glutamyl-L-cysteine + H+ + Phosphate. glutamate-cysteine ligase, encoded by Pcar_3126.
- 0.0222841 Meso-2,6-Diaminoheptanedioate + 0.0177014 3-Phospho-D-glycerate + 0.021846 2-Oxoglutarate + 0.0222841 ala-D + 0.372353 ala-L + 0.201577 arg-L + 0.164274 asn-L + 0.164274 asp-L + 97.511 ATP C10H12N5O13P3 + 0.000940527 Calcium + 0.0401292 CTP C9H12N3O14P3 + 0.0624098 cys-L + 0.020714 DATP C10H12N5O12P3 + 0.0207147 DCTP C9H12N3O13P3 + 0.0207147 DGTP C10H12N5O13P3 + 0.0207147 DTTP C10H13N2O14P3 + 0.00130724 Fatty acid (Iso-C14:0) + 0.0623911 Fatty acid (Iso-C15:0) + 0.00273332 Fatty acid (Anteiso-C15:0) + 0.011171 Fatty acid (Iso-C17:1) + 0.191964 Glyceraldehyde 3-phosphate + 0.0265521 D-Glucose 6-phosphate + 0.179339 gln-L + 0.0222841 glu-D + 0.179339 glu-L + 0.4175 Glycine + 0.925926 Glycogen C6H10O5 + 0.0646526 GTP C10H12N5O14P3 + 63.866 H2O + 0.225998 Hexadecanoate (n-C16:0) + 0.276897 Hexadecenoate (n-C16:1) + 0.0645619 his-L + 0.19799 ile-L + 0.221964 Potassium + 0.307028 leu-L + 0.233858 lys-L + 0.104734 met-L + 0.0319779 Magnesium + 0.0177014 Nicotinamide adenine dinucleotide + 0.0566873 Nicotinamide adenine dinucleotide phosphate - reduced + 0.0613934 Ammonium + 0.0038623 Octadecanoate (n-C18:0) + 0.0231144 Octadecenoate (n-C18:1) + 0.0177014 Phosphoenolpyruvate + 0.126254 phe-L + 0.283818 Diphosphate + 0.150644 pro-L + 0.0177014 Alpha-D-Ribose 5-phosphate + 0.471859 ser-L + 0.172882 thr-L + 0.0387371 trp-L + 0.0213912 Tetradecanoate (n-C14:0) + 0.0939734 tyr-L + 0.0340851 UDP-N-acetyl-D-glucosamine + 0.0222841 UDP-N-acetylmuramate + 0.0118009 UDPglucose + 0.043314 UTP C9H11N2O15P3 + 0.288377 val-L → 97.458 ADP C10H12N5O10P2 + 97.497 H+ + 0.0177014 Nicotinamide adenine dinucleotide - reduced + 0.056687 Nicotinamide adenine dinucleotide phosphate + 97.506 Phosphate. Biomass composition model for Pcar based on Gsu model and energy data, no gene assigned.
- GTP C10H12N5O14P3 + Oxaloacetate → CO2 + GDP C10H12N5O11P2 + Phosphoenolpyruvate. phosphoenolpyruvate carboxykinase (GTP), encoded by Pcar_1766.
- D-Erythrose 4-phosphate + H2O + Phosphoenolpyruvate → 2-Dehydro-3-deoxy-D-arabino-heptonate 7-phosphate + Phosphate. 3-deoxy-D-arabino-heptulosonate 7-phosphate synthetase, encoded by Pcar_0614 or Pcar_3113 or Pcar_0762.
- Phosphoenolpyruvate ⇌ 3-Phosphonopyruvate. phosphoenolpyruvate mutase, encoded by Pcar_0628.
- 3-Phosphonopyruvate + H+ ⇌ CO2 + ppaca. phosphonopyruvate decarboxylase, encoded by Pcar_0824.
- (S)-2-Acetolactate + H+ + Nicotinamide adenine dinucleotide phosphate - reduced → (R)-2,3-Dihydroxy-3-methylbutanoate + Nicotinamide adenine dinucleotide phosphate. acetohydroxy acid isomeroreductase, encoded by Pcar_2518.
- 2-Oxoglutarate + Coenzyme A + Nicotinamide adenine dinucleotide → CO2 + Nicotinamide adenine dinucleotide - reduced + Succinyl-CoA. 2-oxoglutarate dehydrogenase, encoded by Pcar_1486 or Pcar_2940 or Pcar_2941.
- Acetate + Succinyl-CoA → Acetyl-CoA + Succinate. acetate CoA-transferase, encoded by Pcar_2384.
- ACP + Acetyl-CoA → Acetyl-ACP + Coenzyme A. Acetyl-CoA:[acyl-carrier-protein] S-acetyltransferase, encoded by Pcar_1436 or Pcar_2987.
- Acetyl-ACP + H+ + Malonyl-[acyl-carrier protein] → ACP + Acetoacetyl-ACP + CO2. Acyl-[acyl-carrier-protein]:malonyl-[acyl-carrier-protein] C-acyltransferase (decarboxylating), encoded by Pcar_2664 or Pcar_2666.
- H2O + Myristoyl-ACP (n-C14:0ACP) ⇌ ACP + H+ + Tetradecanoate (n-C14:0). fatty-acyl-ACP hydrolase, encoded by Pcar_2293.
- H2O + Cis-tetradec-7-enoyl-[acyl-carrier protein] (n-C14:1) ⇌ ACP + H+ + Tetradecenoate (n-C14:1). fatty-acyl-ACP hydrolase, encoded by Pcar_2293.
- ACP + Malonyl CoA C24H33N7O19P3S → Coenzyme A + Malonyl-[acyl-carrier protein]. Malonyl-CoA:[acyl-carrier-protein] S-malonyltransferase, encoded by Pcar_1437.
- Butyryl-ACP (n-C4:0ACP) + H+ + Malonyl-[acyl-carrier protein] → 3 Oxohexanoyl acyl carrier protein C6H9O2X + ACP + CO2. Butyryl-[acyl-carrier protein]:malonyl-[acyl-carrier-protein]C-acyltransferase (decarboxylating), encoded by Pcar_2650 or Pcar_1440.
- 3 Oxohexanoyl acyl carrier protein C6H9O2X + H+ + Nicotinamide adenine dinucleotide phosphate - reduced → R 3 Hydroxyhexanoyl acp C6H11O2X + Nicotinamide adenine dinucleotide phosphate. (3R)-3-Hydroxyhexanoyl-[acyl-carrier-protein]:NADP+ oxidoreductase, encoded by Pcar_1438 or Pcar_2667 or Pcar_1120.
- R 3 Hydroxyhexanoyl acp C6H11O2X → Trans Hex 2 enoyl acp C6H9OX + H2O. (3R)-3-Hydroxyhexanoyl-[acyl-carrier-protein] hydro-lyase, encoded by Pcar_1254.
- Trans Hex 2 enoyl acp C6H9OX + H+ + Nicotinamide adenine dinucleotide - reduced → Hexanoyl-ACP (n-C6:0ACP) + Nicotinamide adenine dinucleotide. Hexanoyl-[acyl-carrier protein]:malonyl-CoA C-acyltransferase, encoded by Pcar_2044.
- H+ + Hexanoyl-ACP (n-C6:0ACP) + Malonyl-[acyl-carrier protein] → 3-oxooctanoyl-acp + ACP + CO2. Hexanoyl-[acyl-carrier protein]:malonyl-[acyl-carrier-protein] C-acyltransferase, encoded by Pcar_2650 or Pcar_1440.
- 3-oxooctanoyl-acp + H+ + Nicotinamide adenine dinucleotide phosphate - reduced → R-3-Hydroxyoctanoyl-acyl-carrier protein + Nicotinamide adenine dinucleotide phosphate. (3R)-3-Hydroxyoctanoyl-[acyl-carrier-protein]:NADP+ oxidoreductase, encoded by Pcar_1438 or Pcar_2667 or Pcar_1120.
- R-3-Hydroxyoctanoyl-acyl-carrier protein → Trans Oct 2 enoyl acp C8H13OX + H2O. ((3R)-3-Hydroxyoctanoyl-[acyl-carrier-protein] hydro-lyase, encoded by Pcar_1254.
- Trans Oct 2 enoyl acp C8H13OX + H+ + Nicotinamide adenine dinucleotide - reduced → Nicotinamide adenine dinucleotide + Octodecanoyl-ACP. Octanoyl-[acyl-carrier protein]:malonyl-CoA C-acyltransferase, encoded by Pcar_2044.
- H+ + Malonyl-[acyl-carrier protein] + Octodecanoyl-ACP → 3 Oxodecanoyl acyl carrier protein C10H17O2X + ACP + CO2. Octanoyl-[acyl-carrier protein]:malonyl-[acyl-carrier-protein]   C-acyltransferase (decarboxylating), encoded by Pcar_2650 or Pcar_1440.
- 3 Oxodecanoyl acyl carrier protein C10H17O2X + H+ + Nicotinamide adenine dinucleotide phosphate - reduced → 3R 3 Hydroxydecanoyl acyl carrier protein C10H19O2X + Nicotinamide adenine dinucleotide phosphate. (3R)-3-Hydroxydecanoyl-[acyl-carrier-protein]:NADP+ oxidoreductase, encoded by Pcar_1438 or Pcar_2667 or Pcar_1120.
- 3R 3 Hydroxydecanoyl acyl carrier protein C10H19O2X → Trans Dec 2 enoyl acyl carrier protein C10H17OX + H2O. (3R)-3-Hydroxydecanoyl-[acyl-carrier-protein] hydro-lyase, encoded by Pcar_1254.
- Trans Dec 2 enoyl acyl carrier protein C10H17OX + H+ + Nicotinamide adenine dinucleotide - reduced → Decanoyl acyl carrier protein C10H19OX + Nicotinamide adenine dinucleotide. Decanoyl-[acyl-carrier protein]:malonyl-CoA  C-acyltransferase, encoded by Pcar_2044.
- Decanoyl acyl carrier protein C10H19OX + H+ + Malonyl-[acyl-carrier protein] → 3-oxododecanoyl-acp + ACP + CO2. Decanoyl-[acyl-carrier protein]:malonyl-[acyl-carrier-protein] C-acyltransferase, encoded by Pcar_2650 or Pcar_1440.
- 3-oxododecanoyl-acp + H+ + Nicotinamide adenine dinucleotide phosphate - reduced → R 3 Hydroxydodecanoyl acyl carrier protein C12H23O2X + Nicotinamide adenine dinucleotide phosphate. 3R)-3-Hydroxydodecanoyl-[acyl-carrier-protein]:NADP+ oxidoreductase, encoded by Pcar_1438 or Pcar_2667 or Pcar_1120.
- R 3 Hydroxydodecanoyl acyl carrier protein C12H23O2X → Trans Dodec 2 enoyl acyl carrier protein C12H21OX + H2O. (3R)-3-Hydroxydodecanoyl-[acyl-carrier-protein] hydro-lyase, encoded by Pcar_1254.
- Trans Dodec 2 enoyl acyl carrier protein C12H21OX + H+ + Nicotinamide adenine dinucleotide - reduced → Dodecanoyl-ACP (n-C12:0ACP) + Nicotinamide adenine dinucleotide. Dodecanoyl-[acyl-carrier protein]: malonyl-CoA  C-acyltransferase, encoded by Pcar_2044.
- Dodecanoyl-ACP (n-C12:0ACP) + H+ + Malonyl-[acyl-carrier protein] → 3 Oxotetradecanoyl acyl carrier protein C14H25O2X + ACP + CO2. Dodecanoyl-[acyl-carrier-protein]:malonyl-[acyl-carrier-protein]  C-acyltransferase, encoded by Pcar_2650 or Pcar_1440.
- 3 Oxotetradecanoyl acyl carrier protein C14H25O2X + H+ + Nicotinamide adenine dinucleotide phosphate - reduced → 3R 3 Hydroxytetradecanoyl acyl carrier protein C14H27O2X + Nicotinamide adenine dinucleotide phosphate. 3R)-3-Hydroxytetradecanoyl-[acyl-carrier-protein]:NADP+ oxidoreductase, encoded by Pcar_1438 or Pcar_2667 or Pcar_1120.
- 3R 3 Hydroxytetradecanoyl acyl carrier protein C14H27O2X → H2O + Cis-tetradec-7-enoyl-[acyl-carrier protein] (n-C14:1). (3R)-3-Hydroxytetradecanoyl-[acyl-carrier-protein] hydro-lyase, encoded by Pcar_1254.
- Myristoyl-ACP (n-C14:0ACP) + Nicotinamide adenine dinucleotide ⇌ H+ + Nicotinamide adenine dinucleotide - reduced + Cis-tetradec-7-enoyl-[acyl-carrier protein] (n-C14:1). Tetradecanoyl-[acyl-carrier protein]:malonyl-CoA  C-acyltransferase, encoded by Pcar_2044.
- 3R 3 Hydroxytetradecanoyl acyl carrier protein C14H27O2X + UDP-N-acetyl-D-glucosamine → ACP + UDP-3-O-(3-hydroxytetradecanoyl)-N-acetylglucosamine. acyl-[acyl-carrier-protein]-UDP-N-acetylglucosamine O-acyltransferase, encoded by Pcar_1495 or Pcar_1255.
- ACP + H+ + UDP-2,3-bis(3-hydroxytetradecanoyl)glucosamine ⇌ 3R 3 Hydroxytetradecanoyl acyl carrier protein C14H27O2X + UDP-3-O-(3-hydroxytetradecanoyl)-D-glucosamine. UDP-2,3-bis(3-hydroxytetradecanoyl)glucosamine  acyl transferase, encoded by Pcar_1253.
- H+ + Malonyl-[acyl-carrier protein] + Myristoyl-ACP (n-C14:0ACP) → 3-oxohexadecanoyl-acp + ACP + CO2. Tetradecanoyl-[acyl-carrier-protein]:malonyl-[acyl-carrier-protein]  C-acyltransferase, encoded by Pcar_2650 or Pcar_1440.
- 3-oxohexadecanoyl-acp + H+ + Nicotinamide adenine dinucleotide phosphate - reduced → R-3-hydroxypalmitoyl-acyl-carrierprotein- + Nicotinamide adenine dinucleotide phosphate. (3R)-3-Hydroxypalmitoyl-[acyl-carrier-protein]:NADP+ oxidoreductase, encoded by Pcar_1438 or Pcar_2667 or Pcar_1120.
- R-3-hydroxypalmitoyl-acyl-carrierprotein- → H2O + Cis-hexadec-9-enoyl-[acyl-carrier protein] (n-C16:1). (3R)-3-Hydroxypalmitoyl-[acyl-carrier-protein] hydro-lyase, encoded by Pcar_1254.
- Nicotinamide adenine dinucleotide + Palmitoyl-ACP (n-C16:0ACP) ⇌ H+ + Cis-hexadec-9-enoyl-[acyl-carrier protein] (n-C16:1) + Nicotinamide adenine dinucleotide - reduced. Hexadecanoyl-[acyl-carrier protein]:malonyl-CoA  C-acyltransferase, encoded by Pcar_2044.
- H+ + Malonyl-[acyl-carrier protein] + Palmitoyl-ACP (n-C16:0ACP) → 3 Oxooctadecanoyl acp + ACP + CO2. Hexadecanoyl-[acyl-carrier-protein]:malonyl-[acyl-carrier-protein]  C-acyltransferase, encoded by Pcar_2650 or Pcar_1440.
- 3 Oxooctadecanoyl acp + H+ + Nicotinamide adenine dinucleotide phosphate - reduced → 3R 3 Hydroxyoctadecanoyl acyl carrier protein + Nicotinamide adenine dinucleotide phosphate. (3R)-3-Hydroxyoctadecanoyl-[acyl-carrier-protein]:NADP+ oxidoreductase, encoded by Pcar_1438 or Pcar_2667 or Pcar_1120.
- 3R 3 Hydroxyoctadecanoyl acyl carrier protein → Trans Octadec 2 enoyl acyl carrier protein C18H33OX + H2O. (3R)-3-Hydroxyoctadecanoyl-[acyl-carrier-protein] hydro-lyase, encoded by Pcar_1254.
- Trans Octadec 2 enoyl acyl carrier protein C18H33OX + H+ + Nicotinamide adenine dinucleotide - reduced → Nicotinamide adenine dinucleotide + ocdACP. Octadecanoyl-[acyl-carrier protein]:malonyl-CoA  C-acyltransferase, encoded by Pcar_2044.
- Acetoacetyl-ACP + H+ + Nicotinamide adenine dinucleotide phosphate - reduced → 3R 3 Hydroxybutanoyl acyl carrier protein C4H7O2X + Nicotinamide adenine dinucleotide phosphate. (3R)-3-Hydroxybutanoyl-[acyl-carrier protein]:NADP+ oxidoreductase, encoded by Pcar_1438 or Pcar_2667 or Pcar_1120.
- 3R 3 Hydroxybutanoyl acyl carrier protein C4H7O2X → But 2 enoyl acyl carrier protein C4H5OX + H2O. (3R)-3-Hydroxybutanoyl-[acyl-carrier-protein] hydro-lyase, encoded by Pcar_1254.
- But 2 enoyl acyl carrier protein C4H5OX + H+ + Nicotinamide adenine dinucleotide - reduced → Butyryl-ACP (n-C4:0ACP) + Nicotinamide adenine dinucleotide. Butyryl-[acyl-carrier protein]:malonyl-CoA C-acyltransferase, encoded by Pcar_2044.
- Acetyl-CoA + H2O + 2,3,4,5-Tetrahydrodipicolinate ⇌ N Acetyl L 2 amino 6 oxopimelate C9H11NO6 + Coenzyme A. apolipoprotein N-acyl transferase, encoded by Pcar_1236.
- Acetyl-CoA + hom-L ⇌ O Acetyl L homoserine C6H11NO4 + Coenzyme A. Acetyl-CoA:L-homoserine O-acetyltransferase, encoded by Pcar_0422.
- O Acetyl L homoserine C6H11NO4 + Hydrogen sulfide ⇌ Acetate + hcys-L. O-Acetyl-L-homoserine acetate-lyase (adding methanethiol), encoded by Pcar_1453.
- Acetaldehyde + fdxo-4_2 + H2O ⇌ Acetate + fdxr-4_2 + 3 H+. aldehyde:ferredoxin oxidoreductase, encoded by Pcar_0456.
- 16 ATP C10H12N5O13P3 + 4 fdxr-4_2 + 16 H2O + Nitrogen → 16 ADP C10H12N5O10P2 + 4 fdxo-4_2 + 6 H+ + Hydrogen + 2 Ammonium + 16 Phosphate. nitrogenase, encoded by (Pcar_2099 and Pcar_2098 and Pcar_2100) or (Pcar_2101 and Pcar_2102 and Pcar_0314 and Pcar_0313).
- Carbon monoxide + fdxo-4_2 + H2O → CO2 + fdxr-4_2 + 2 H+. carbon-monoxide dehydrogenase, encoded by Pcar_0058 and Pcar_0057.
- 2 S-Adenosyl-L-methionine + Coproporphyrinogen III + 2 fdxo-4_2 + 2 Nicotinamide adenine dinucleotide phosphate - reduced → 2 CO2 + 2 dad-5 + 2 fdxr-4_2 + 2 H+ + 2 met-L + 2 Nicotinamide adenine dinucleotide phosphate + Protoporphyrinogen IX. Oxygen Independent coproporphyrinogen-III oxidase, encoded by Pcar_2640 or Pcar_0110 or Pcar_2999.
- Hydrogen peroxide + met-L → H2O + L Methionine S oxide C5H11NO3S. L-methionine S-oxide reductase (H2O2), encoded by Pcar_2611.
- L Methionine S oxide C5H11NO3S + Reduced thioredoxin → H2O + met-L + Oxidized thioredoxin. L-methionine-S-oxide reductase (trdrd), encoded by Pcar_2611.
- Adenosine 5'-phosphosulfate + Reduced thioredoxin ⇌ AMP C10H12N5O7P + 2 H+ + Sulfite + Oxidized thioredoxin. adenosine 5'-phosphosulfate reductase;, encoded by Pcar_1770.
- Hydrogen + Nicotinamide adenine dinucleotide phosphate ⇌ H+ + Nicotinamide adenine dinucleotide phosphate - reduced. hydrogen dehydrogenase, NADP-reducing, encoded by (Pcar_1602 and Pcar_1605 and Pcar_1603 and Pcar_1604) or (Pcar_1634 and Pcar_1636 and Pcar_1635 and Pcar_1633).
- Acetyl-CoA + Maltose C12H22O11 → Acetyl-maltose + Coenzyme A. maltose O-acetyltransferase, encoded by Pcar_1802.
- Nicotinamide adenine dinucleotide + 1-Propanol ⇌ H+ + Nicotinamide adenine dinucleotide - reduced + Propanal. alcohol dehydrogenase (propanol: NAD), encoded by Pcar_0257 or Pcar_2510.
- Dihydroxyacetone phosphate + H2O ⇌ Dihydroxyacetone + Phosphate. alkaline phosphatase, encoded by Pcar_0512.
- Chorismate + gln-L → Anthranilate + glu-L + H+ + Pyruvate. anthranilate synthase, encoded by Pcar_0730 or Pcar_0731.
- Coenzyme A + Pyruvate → Acetyl-CoA + Formate. pyruvate formate lyase, encoded by Pcar_1396 and Pcar_1397.
- Formate + Nicotinamide adenine dinucleotide phosphate ⇌ CO2 + Nicotinamide adenine dinucleotide phosphate - reduced. formate dehydrogenase (NADP-dependent), encoded by Pcar_1845 and Pcar_1846 and Pcar_1844 and Pcar_1843.
- ala-L + H+ + Pimeloyl-CoA ⇌ 8-Amino-7-oxononanoate + CO2 + Coenzyme A. 8-amino-7-oxononanoate synthase, encoded by Pcar_1665.
- 8-Amino-7-oxononanoate + S-Adenosyl-L-methionine ⇌ S-Adenosyl-4-methylthio-2-oxobutanoate + 7,8-Diaminononanoate. adenosylmethionine-8-amino-7-oxononanoate transaminase, encoded by Pcar_1460.
- 3fpyr + H2O → Fumarate + H+ + Pyruvate. 3-Fumarylpyruvate acylhydrolase, encoded by Pcar_0603.
- 2 ara4n-L + 2 H+ + KDO(2)-lipid (A) → ara4n-lipa + 2 H2O. 4-amino-4-deoxy-L-arabinose transferase, encoded by Pcar_1273.
- Arsenate AsHO4 + 2 Reduced glutathione + 2 H+ → Arsenate ion + Oxidized glutathione + 2 H2O. arsenate reductase (glutaredoxin), encoded by Pcar_2602.
- Butanal C4H8O + Coenzyme A + Nicotinamide adenine dinucleotide → Butanoyl-CoA + H+ + Nicotinamide adenine dinucleotide - reduced. Butyraldehyde dehydrogenase, encoded by Pcar_2758 or Pcar_1246 or Pcar_2851.
- btd-RR + Nicotinamide adenine dinucleotide ⇌ R Acetoin C4H8O2 + H+ + Nicotinamide adenine dinucleotide - reduced. (R,R)-butanediol dehydrogenase, encoded by Pcar_0330.
- btd-SS + Nicotinamide adenine dinucleotide ⇌ S-acetoin + H+ + Nicotinamide adenine dinucleotide - reduced. (S,S)-butanediol dehydrogenase, encoded by Pcar_0903 or Pcar_2068.
- S-acetoin + Coenzyme A + Nicotinamide adenine dinucleotide → Acetaldehyde + Acetyl-CoA + H+ + Nicotinamide adenine dinucleotide - reduced. Acetoin dehydrogenase, encoded by Pcar_0345 and Pcar_0343 and Pcar_0347 and Pcar_0344.
- Dethiobiotin + 2 Sulfur → Biotin + H+ + Hydrogen sulfide. Biotin synthase, encoded by Pcar_1458.
- 2cddin + Nicotinamide adenine dinucleotide → 56dhin + CO2 + Nicotinamide adenine dinucleotide - reduced. Carboxynorspermidine decarboxylase, encoded by Pcar_2096.
- CDP-glucose ⇌ cdpddg + H2O. CDP-glucose 4,6-dehydratase, encoded by Pcar_1131.
- 2c25dho + H+ → 5-Oxo-4,5-dihydrofuran-2-acetate + CO2. 4-carboxymuconolactone decarboxylase (EC 4.1.1.44), encoded by Pcar_1079.
- 2 Cob(II)yrinate a,c diamide + Nicotinamide adenine dinucleotide - reduced → 2 Cob(I)yrinate a,c diamide + H+ + Nicotinamide adenine dinucleotide. cob(II)yrinic acid a,c-diamide reductase, no gene assigned.
- Creatinine + H2O → Creatine cytosol. creatininase, encoded by Pcar_1641.
- DCMP C9H12N3O7P + H+ + H2O → DUMP C9H11N2O8P + Ammonium. dCMP deaminase, encoded by Pcar_1443.
- DGTP C10H12N5O13P3 + H2O → Deoxyguanosine + Inorganic triphosphate. dGTPase, encoded by Pcar_1638.
- 2,3-Dihydrodipicolinate + H+ + Nicotinamide adenine dinucleotide - reduced → Nicotinamide adenine dinucleotide + 2,3,4,5-Tetrahydrodipicolinate. dihydrodipicolinate reductase (NADH), encoded by Pcar_2422.
- Folate + H+ + 2 Nicotinamide adenine dinucleotide phosphate - reduced ⇌ 2 Nicotinamide adenine dinucleotide phosphate + 5,6,7,8-Tetrahydrofolate. dihydrofolate reductase, encoded by Pcar_2754.
- ser-L + 5,6,7,8-Tetrahydrofolate ⇌ Glycine + H2O + 5,10-Methylenetetrahydrofolate. glycine hydroxymethyltransferase, encoded by Pcar_1442.
- 2 H+ + 5,10-Methylenetetrahydrofolate + Nicotinamide adenine dinucleotide phosphate - reduced → 5-Methyltetrahydrofolate + Nicotinamide adenine dinucleotide phosphate. 5,10-methylenetetrahydrofolate reductase (NADP), encoded by Pcar_0238.
- 2 Amino 4 hydroxy 6 hydroxymethyl 7 8 dihydropteridine C7H9N5O2 + 4-Aminobenzoate → Dihydropteroate + H2O. dihydropteroate synthase, encoded by Pcar_0998.
- 3-Dehydroquinate ⇌ 3-Dehydroshikimate + H2O. 3-dehydroquinate dehydratase, encoded by Pcar_2178 or Pcar_2188.
- 3-Dehydroshikimate + H+ + Nicotinamide adenine dinucleotide phosphate - reduced ⇌ Nicotinamide adenine dinucleotide phosphate + Shikimate. shikimate dehydrogenase, encoded by Pcar_2150 or Pcar_2192.
- CTP C9H12N3O14P3 + 3-Deoxy-D-manno-2-octulosonate → CMP-3-deoxy-D-manno-octulosonate + Diphosphate. 3-deoxy-manno-octulosonate cytidylyltransferase, encoded by Pcar_1946.
- 1-deoxy-D-xylulose 5-phosphate + H+ + Nicotinamide adenine dinucleotide phosphate - reduced ⇌ 2-C-methyl-D-erythritol 4-phosphate + Nicotinamide adenine dinucleotide phosphate. 1-deoxy-D-xylulose-5-phosphate reductoisomerase, encoded by Pcar_1915.
- Glycol → Acetaldehyde + H2O. ethylene glycol dehydratase, no gene assigned.
- H2O + polypi → H+ + Phosphate. exopolyphosphatase, encoded by Pcar_1566.
- ATP C10H12N5O13P3 + Coenzyme A + Fatty acid (Iso-C14:0) ⇌ AMP C10H12N5O7P + Iso C140 CoA C35H58N7O17P3S1 + Diphosphate. fatty-acid--CoA ligase (Iso-C14:0), encoded by Pcar_1963 or Pcar_1241.
- ATP C10H12N5O13P3 + Coenzyme A + Fatty acid (Anteiso-C15:0) ⇌ AMP C10H12N5O7P + Anteiso C150 CoA C36H60N7O17P3S1 + Diphosphate. fatty-acid--CoA ligase (anteiso-C15:0), encoded by Pcar_1963 or Pcar_1241.
- ATP C10H12N5O13P3 + Coenzyme A + Fatty acid (Iso-C15:0) ⇌ AMP C10H12N5O7P + Iso C150 CoA C36H60N7O17P3S1 + Diphosphate. fatty-acid--CoA ligase (Iso-C15:0), encoded by Pcar_1963 or Pcar_1241.
- ATP C10H12N5O13P3 + Coenzyme A + Fatty acid (iso-C16:0) ⇌ AMP C10H12N5O7P + Iso C160 CoA C37H62N7O17P3S1 + Diphosphate. fatty-acid--CoA ligase (Iso-C16:0), encoded by Pcar_1963 or Pcar_1241.
- ATP C10H12N5O13P3 + Coenzyme A + Fatty acid (Iso-C16:1) ⇌ AMP C10H12N5O7P + Iso C161 CoA C37H60N7O17P3S1 + Diphosphate. fatty-acid--CoA ligase (Iso-C16:1), encoded by Pcar_1963 or Pcar_1241.
- ATP C10H12N5O13P3 + Coenzyme A + Hexadecenoate (n-C16:1) → AMP C10H12N5O7P + Hexadecenoyl-CoA (n-C16:1CoA) + Diphosphate. fatty-acid--CoA ligase (hexadecenoate), encoded by Pcar_1963 or Pcar_1241.
- ATP C10H12N5O13P3 + Coenzyme A + Fatty acid (Anteiso-C17:0) ⇌ AMP C10H12N5O7P + Anteiso C170 CoA C38H64N7O17P3S1 + Diphosphate. fatty-acid--CoA ligase (anteiso-C17:0), encoded by Pcar_1963 or Pcar_1241.
- ATP C10H12N5O13P3 + Coenzyme A + Fatty acid (Iso-C17:0) ⇌ AMP C10H12N5O7P + Iso C170 CoA C38H64N7O17P3S1 + Diphosphate. fatty-acid--CoA ligase (Iso-C17:0), encoded by Pcar_1963 or Pcar_1241.
- ATP C10H12N5O13P3 + Coenzyme A + Fatty acid (Anteiso-C17:1) ⇌ AMP C10H12N5O7P + Anteiso C171 CoA C38H62N7O17P3S1 + Diphosphate. fatty-acid--CoA ligase (anteiso-C17:1), encoded by Pcar_1963 or Pcar_1241.
- ATP C10H12N5O13P3 + Coenzyme A + Fatty acid (Iso-C17:1) ⇌ AMP C10H12N5O7P + Iso C171 CoA C38H62N7O17P3S1 + Diphosphate. fatty-acid--CoA ligase (Iso-C17:1), encoded by Pcar_1963 or Pcar_1241.
- 2 Iron (Fe3+) + Hydrogen sulfide → 2 Fe2+ + H+ + Sulfur in the extracellular space. Fe(III) reduction (sulfur), no gene assigned.
- gdpdp + H2O → GDP C10H12N5O11P2 + Diphosphate. guanosine-3',5'-bis(diphosphate) 3'-diphosphatase, encoded by Pcar_1064.
- D-Glucose 6-phosphate + Nicotinamide adenine dinucleotide phosphate ⇌ 6-phospho-D-glucono-1,5-lactone + H+ + Nicotinamide adenine dinucleotide phosphate - reduced. glucose 6-phosphate dehydrogenase, encoded by Pcar_0924.
- gdpglc + H2O ⇌ GDP C10H12N5O11P2 + glc-D + H+. GDP-glucose glucosyl hydrolase, encoded by Pcar_1795.
- glc-D + Nicotinamide adenine dinucleotide phosphate → D Glucono 1 5 lactone C6H10O6 + H+ + Nicotinamide adenine dinucleotide phosphate - reduced. glucose 1-dehydrogenase (NADP), encoded by Pcar_1364.
- ATP C10H12N5O13P3 + Ammonium + Undecaprenyl-diphospho-N-acetylmuramoyl-(N-acetylglucosamine)-L-ala-D-glu-meso-2,6-diaminopimeloyl-D-ala-D-ala → ADP C10H12N5O10P2 + H+ + Phosphate + Undecaprenyl-diphospho-N-acetylmuramoyl-(N-acetylglucosamine)-L-alanyl-D-glutaminyl-meso-2,6-diaminopimeloyl-D-alanyl-D-alanine. glutamine synthetase (uaagmda), encoded by Pcar_1501.
- ATP C10H12N5O13P3 + gln-L + L-Glutamyl-tRNA(Glu) + H2O → ADP C10H12N5O10P2 + L-Glutaminyl-tRNA(Gln) + glu-L + H+ + Phosphate. glutaminyl-tRNA synthase (glutamine-hydrolysing), encoded by Pcar_2168 and Pcar_2167 and Pcar_2169.
- Glycolate C2H3O3 + O2 → Glyoxylate + Hydrogen peroxide. glycolate oxidase, encoded by Pcar_2766 and Pcar_2765.
- GDP D mannose C16H23N5O16P2 + H2O ⇌ GDP C10H12N5O11P2 + H+ + D-Mannose. GDP-mannose mannosyl hydrolase, encoded by Pcar_1795.
- Guanine + 5-Phospho-alpha-D-ribose 1-diphosphate ⇌ GMP C10H12N5O8P + Diphosphate. guanine phosphoribosyltransferase, encoded by Pcar_2547.
- All-trans-Heptaprenyl diphosphate + Isopentenyl diphosphate → All-trans-Octaprenyl diphosphate + Diphosphate. trans-heptaprenyltranstransferase, encoded by Pcar_1983.
- 5678thh → 78dhp + H2O. 4a-hydroxytetrahydrobiopterin dehydratase, encoded by Pcar_2286.
- DITP(4-) + H2O → DIMP C10H12N4O7P + Diphosphate. dITP pyrophosphatase, encoded by Pcar_2029.
- (S)-2-Aceto-2-hydroxybutanoate + H+ + Nicotinamide adenine dinucleotide phosphate - reduced → (R)-2,3-Dihydroxy-3-methylpentanoate + Nicotinamide adenine dinucleotide phosphate. ketol-acid reductoisomerase (2-Aceto-2-hydroxybutanoate), encoded by Pcar_2518.
- H2O + lald-L + Nicotinamide adenine dinucleotide ⇌ 2 H+ + lac-L + Nicotinamide adenine dinucleotide - reduced. lactaldehyde dehydrogenase, encoded by Pcar_1701.
- Cis-2-Methylaconitate + H2O → Methylisocitrate. 2-methylisocitrate hydratase, encoded by Pcar_2450 or Pcar_2165.
- N-Acetylneuraminate + CTP C9H12N3O14P3 → CMP-N-acetylneuraminate + Diphosphate. N-acylneuraminate cytidylyltransferase (acetyl), encoded by Pcar_1278.
- Nmimzd24d + ATP C10H12N5O13P3 + 2 H2O → N Carbamoylsarcosine + ADP C10H12N5O10P2 + 2 H+ + Phosphate. N-Methylimidazolidine-2,4-dione amidohydrolase (ATP-hydrolysing), encoded by Pcar_3103 and Pcar_3104.
- ATP C10H12N5O13P3 + H+ + Nicotinate D-ribonucleotide → Deamino-NAD+ + Diphosphate. nicotinate-nucleotide adenylyltransferase, encoded by Pcar_2578.
- 1-Pyrroline-5-carboxylate + 2 H+ + Nicotinamide adenine dinucleotide phosphate - reduced → Nicotinamide adenine dinucleotide phosphate + pro-L. pyrroline-5-carboxylate reductase, encoded by Pcar_0397.
- pectate → 4dglc4egalur. pectate lyase, encoded by Pcar_1517.
- 6-Phospho-D-gluconate + Nicotinamide adenine dinucleotide phosphate → CO2 + Nicotinamide adenine dinucleotide phosphate - reduced + ru5p-D. phosphogluconate dehydrogenase, encoded by Pcar_0925.
- 12dag3p + CTP C9H12N3O14P3 + H+ → cdpdag + Diphosphate. phosphatidate cytidylyltransferase, encoded by Pcar_1916 or Pcar_2778.
- cdpdag + Glycerol 3-phosphate → CMP C9H12N3O8P + H+ + pglyp. CDPdiacylglycerol:sn-glycerol-3-phosphate 3-phosphatidyltransferase, encoded by Pcar_1307 or Pcar_2777.
- CMP C9H12N3O8P + H+ + H2O → Ammonium + UMP C9H11N2O9P. dCMP deaminase (CMP), encoded by Pcar_1443.
- H2O + pglyp → pgly + Phosphate. Phosphatidylglycerophosphate phosphohydrolase, encoded by Pcar_2402.
- cdpdag + pgly → cdlp + CMP C9H12N3O8P + H+. cardiolipin synthetase, encoded by Pcar_0507.
- cdpdag + ser-L → CMP C9H12N3O8P + H+ + ps. CDPdiacylglycerol-serine O-phosphatidyltransferase, encoded by Pcar_2802.
- H+ + ps → CO2 + psetha. phosphatidylserine decarboxylase, encoded by Pcar_2301.
- H2O + Phosphonoacetate → Acetate + Phosphate. phosphonoacetate hydrolase, encoded by Pcar_0516.
- ADP C10H12N5O10P2 + Propanoyl phosphate ⇌ ATP C10H12N5O13P3 + Propionate (n-C3:0). Propionate kinase, encoded by Pcar_0557 or Pcar_2543 or Pcar_2427.
- 1,3-Propanediol + Nicotinamide adenine dinucleotide ⇌ 3-Hydroxypropanal + H+ + Nicotinamide adenine dinucleotide - reduced. 1,3-propanediol dehydrogenase, encoded by Pcar_0257 or Pcar_2510.
- Phosphate + Uridine ⇌ Alpha-D-Ribose 1-phosphate + Uracil. pyrimidine-nucleoside phosphorylase (uracil), encoded by Pcar_2537.
- Phosphate + N Ribosylnicotinamide C11H15N2O5 ⇌ H+ + Nicotinamide + Alpha-D-Ribose 1-phosphate. N-Ribosylnicotinamide:orthophosphate ribosyltransferase, encoded by Pcar_2018.
- N1-(5-Phospho-alpha-D-ribosyl)-5,6-dimethylbenzimidazole + H2O → Phosphate + N1-(alpha-D-ribosyl)-5,6-dimethylbenzimidazole. alpha-ribazole-5-phosphatase, encoded by Pcar_0488 or Pcar_2741.
- adgcoba + N1-(alpha-D-ribosyl)-5,6-dimethylbenzimidazole → cobamcoa + GMP C10H12N5O8P + H+. cobalamin-5'-phosphate synthase, encoded by Pcar_0485.
- H2Se + ATP C10H12N5O13P3 + H2O → AMP C10H12N5O7P + H+ + Phosphate + sepi. selenide, water dikinase, encoded by Pcar_0822.
- Selenophosphate + L-Seryl-tRNA(Ser) → H+ + Phosphate + selcystrna. L-seryl-tRNA selenium transferase, encoded by Pcar_0819.
- Squalene C30H50 → dplpt. squalene hopene cyclase, encoded by Pcar_0355 or Pcar_0441.
- H2O + Squalene C30H50 → 22hop. squalene hopene cyclase, encoded by Pcar_0355 or Pcar_0441.
- Glyceraldehyde 3-phosphate + Sedoheptulose 7-phosphate ⇌ D-Erythrose 4-phosphate + D-Fructose 6-phosphate. transaldolase, encoded by Pcar_0248.
- Nicotinamide adenine dinucleotide + O-Phospho-4-hydroxy-L-threonine → amopbut-L + H+ + Nicotinamide adenine dinucleotide - reduced. NAD-dependent threonine 4-phosphate dehydrogenase, encoded by Pcar_0088.
- Phosphate + Trehalose → D-Glucose 1-phosphate + glc-D. alpha,alpha-trehalose phosphorylase, encoded by Pcar_3111.
- H2O + Hypoxanthine + Nicotinamide adenine dinucleotide → H+ + Nicotinamide adenine dinucleotide - reduced + Xanthine. xanthine dehydrogenase, encoded by Pcar_0220 and Pcar_0227.
- H2O + Nicotinamide adenine dinucleotide + Xanthine → H+ + Nicotinamide adenine dinucleotide - reduced + Urate C5H4N4O3. xanthine dehydrogenase, encoded by Pcar_0220 and Pcar_0227.
- H2O + XTP → H+ + Diphosphate + Xanthosine 5'-phosphate. XTP pyrophosphatase, encoded by Pcar_2029.